Pentose phosphate pathway in Salmonella enterica subsp enterica serovar Enteritidis str CDC 2010K 1811
Subsystem of AGORA2 Salmonella enterica subsp enterica serovar Enteritidis str CDC 2010K 1811, a genome-scale metabolic model of Salmonella enterica subsp enterica serovar Enteritidis str CDC 2010K 1811, version 2.01. It holds 28 reactions and 30 genes.

- 5-Dehydro-D-gluconate + H+ + NADPH <=> D-gluconate + NADP+ in the cytosol. 5-dehydro-D-gluconate reductase (EC 1.1.1.69), encoded by SEEE1811_RS30640 or SEEE1811_RS45625. MetaNetX MNXR7181.
- ATP + D-gluconate => 6-Phospho-D-gluconate + ADP + H+ in the cytosol. gluconokinase (EC 2.7.1.12), encoded by SEEE1811_RS38685 or SEEE1811_RS30650. Rhea 19436; KEGG R01737; MetaNetX MNXR100390.
- 6-Phospho-D-gluconate => 2-Dehydro-3-deoxy-D-gluconate 6-phosphate + H2O in the cytosol. 6-phosphogluconate dehydratase (EC 4.2.1.12), encoded by 886722.3.2565_2.peg. MetaNetX MNXR1874.
- 2-Dehydro-3-deoxy-D-gluconate 6-phosphate => Glyceraldehyde 3-phosphate + Pyruvate in the cytosol. 2-dehydro-3-deoxy-phosphogluconate aldolase (EC 4.1.2.14), no gene assigned.
- Glyceraldehyde 3-phosphate + Sedoheptulose 7-phosphate <=> D-Erythrose 4-phosphate + D-Fructose 6-phosphate in the cytosol. Transaldolase (EC 2.2.1.2), encoded by 886722.3.625_41.peg or 886722.3.946_41.peg. KEGG R01827; MetaNetX MNXR104715.
- Sedoheptulose 1,7-bisphosphate <=> Dihydroxyacetone phosphate + D-Erythrose 4-phosphate in the cytosol. Sedoheptulose 1,7-bisphosphate D-glyceraldehyde-3-phosphate-lyase (EC 4.1.2.13), encoded by SEEE1811_RS41840 or SEEE1811_RS40000. MetaNetX MNXR2186.
- D-Erythrose 4-phosphate + D-xylulose 5-phosphate(2-) <=> D-Fructose 6-phosphate + Glyceraldehyde 3-phosphate in the cytosol. Transketolase (EC 2.2.1.1), encoded by 886722.3.3738_42.peg or 886722.3.416_44.peg or 886722.3.417_43.peg or 886722.3.947_42.peg. KEGG R01830; MetaNetX MNXR104869.
- alpha-D-Ribose 5-phosphate + D-xylulose 5-phosphate(2-) <=> Glyceraldehyde 3-phosphate + Sedoheptulose 7-phosphate in the cytosol. Transketolase (EC 2.2.1.1), encoded by 886722.3.3738_42.peg or 886722.3.416_44.peg or 886722.3.417_43.peg or 886722.3.947_42.peg. MetaNetX MNXR104868.
- ATP + Sedoheptulose 7-phosphate => ADP + H+ + Sedoheptulose 1,7-bisphosphate in the cytosol. ATPSedoheptulose 7-phosphate 1-phosphotransferase (EC 2.7.1.11), encoded by SEEE1811_RS43395. MetaNetX MNXR4174.
- 6-Phospho-D-gluconate + NADP+ => CO2 + NADPH + D-ribulose 5-phosphate(2-) in the cytosol. Phosphogluconate Dehydrogenase (EC 1.1.1.351, 1.1.1.44), encoded by 886722.3.2741_18.peg. Rhea 10119; KEGG R01528; MetaNetX MNXR100389.
- D-ribulose 5-phosphate(2-) <=> D-xylulose 5-phosphate(2-) in the cytosol. Ribulose 5-Phosphate 3-Epimerase (EC 5.1.3.1), encoded by SEEE1811_RS38970 or SEEE1811_RS43315. KEGG R01529; MetaNetX MNXR104083.
- alpha-D-Ribose 5-phosphate <=> D-ribulose 5-phosphate(2-) in the cytosol. Ribose-5-Phosphate Isomerase (EC 5.3.1.6), encoded by SEEE1811_RS41865. MetaNetX MNXR104084.
- ATP + 2-deoxy-D-ribose => 2-deoxy-D-ribose 5-phosphate(2-) + ADP + H+ in the cytosol. Deoxyribokinase (EC 2.7.1.15), encoded by SEEE1811_RS25305 or SEEE1811_RS24240. Rhea 30874; KEGG R02750; MetaNetX MNXR97781.
- 2-deoxy-D-ribose 5-phosphate(2-) => Acetaldehyde + Glyceraldehyde 3-phosphate in the cytosol. Deoxyribose-Phosphate Aldolase (EC 4.1.2.4), no gene assigned. Rhea 12824; KEGG R01066; MetaNetX MNXR97787.
- 2-Deoxy-D-ribose 1-phosphate <=> 2-deoxy-D-ribose 5-phosphate(2-) in the cytosol. 2-Deoxy-D-Ribose 1-Phosphate 1, 5-Phosphomutase Ec:5.4.2.7, encoded by SEEE1811_RS27410. MetaNetX MNXR4396.
- D-Glucose 6-phosphate + NADP+ => 6-phospho-D-glucono-1,5-lactone + H+ + NADPH in the cytosol. glucose 6-phosphate dehydrogenase, encoded by SEEE1811_RS36325.
- 6-phospho-D-glucono-1,5-lactone + H2O => 6-Phospho-D-gluconate + H+ in the cytosol. 6-Phosphogluconolactonase (EC 3.1.1.31), encoded by 886722.3.3903_32.peg. Rhea 12559; KEGG R02035; MetaNetX MNXR102539.
- D-glucose [periplasm] + H2O [periplasm] + Ubiquinone-8 [cytosol] => D-gluconate [periplasm] + H+ [periplasm] + Ubiquinol-8 [cytosol]. Glucose dehydrogenase (ubiquinone-8 as acceptor), periplasmatic, no gene assigned.
- beta D-glucose + Menaquinone 8 <=> Gluconolactone + Menaquinol 8 in the cytosol. beta-D-Glucose:quinone 1-oxoreductase (menaquinone), encoded by 886722.3.2859_17.peg or 886722.3.3817_17.peg.
- beta D-glucose + Ubiquinone-8 => Gluconolactone + Ubiquinol-8 in the cytosol. beta-D-Glucose:quinone 1-oxoreductase (ubiquinone), irreversible, encoded by 886722.3.2859_17.peg or 886722.3.3817_17.peg.
- 5-Dehydro-D-gluconate + H+ + NADH <=> L-Idonate + NAD+ in the cytosol. L-idonate 5-dehydrogenase (EC 1.1.1.264), encoded by SEEE1811_RS45635 or SEEE1811_RS30645. MetaNetX MNXR21918.
- 5-Dehydro-D-gluconate + H+ + NADPH => L-Idonate + NADP+ in the cytosol. L-indonate 5-dehydrogenase (NADP) (EC 1.1.1.264), encoded by SEEE1811_RS45635 or SEEE1811_RS30645. MetaNetX MNXR6719.
- alpha-D-Ribose 1-phosphate <=> alpha-D-Ribose 5-phosphate in the cytosol. Phosphopentomutase (EC 5.4.2.-, 5.4.2.2, 5.4.2.7), encoded by SEEE1811_RS27410. MetaNetX MNXR103115.
- ATP + alpha-D-Ribose 5-phosphate <=> AMP + H+ + 5-Phospho-alpha-D-ribose 1-diphosphate in the cytosol. Phosphoribosylpyrophosphate Synthetase (EC 2.7.6.1), encoded by SEEE1811_RS36955. MetaNetX MNXR103215.
- ATP + D-ribose => ADP + H+ + alpha-D-Ribose 5-phosphate in the cytosol. Ribokinase (EC 2.7.1.15), encoded by SEEE1811_RS24240 or SEEE1811_RS25305. MetaNetX MNXR103431.
- ATP + D-ribulose => ADP + H+ + D-ribulose 5-phosphate(2-) in the cytosol. D-Ribulokinase (EC 2.7.1.47), encoded by SEEE1811_RS38020.
- ATP + L-Ribulose => ADP + H+ + L-Ribulose 5-phosphate in the cytosol. L-ribulokinase (L-ribulose) (EC 2.7.1.16), encoded by SEEE1811_RS38020. MetaNetX MNXR5448.
- ATP + D-xylulose => ADP + H+ + D-xylulose 5-phosphate(2-) in the cytosol. Xylulokinase (EC 2.7.1.17), encoded by SEEE1811_RS33730. KEGG R01639; MetaNetX MNXR105255.

Genes: SEEE1811_RS30640, SEEE1811_RS45625, SEEE1811_RS25305, SEEE1811_RS24240, 886722.3.2565_2.peg, SEEE1811_RS41840, SEEE1811_RS40000, SEEE1811_RS36325, 886722.3.2741_18.peg, SEEE1811_RS38685, SEEE1811_RS30650, 886722.3.2859_17.peg, 886722.3.3817_17.peg, SEEE1811_RS45635, SEEE1811_RS30645, SEEE1811_RS43395, 886722.3.3903_32.peg, SEEE1811_RS27410, SEEE1811_RS36955, SEEE1811_RS38020, SEEE1811_RS38970, SEEE1811_RS43315, SEEE1811_RS41865, 886722.3.625_41.peg, 886722.3.946_41.peg, 886722.3.3738_42.peg, 886722.3.416_44.peg, 886722.3.417_43.peg, 886722.3.947_42.peg, SEEE1811_RS33730